De Novo Triacylglycerol Biosynthesis TG(i-21:0/19:0/19:0) (SMP0040948, PW041852)

Organism: Homo sapiens
Category: Metabolic

Steps
1. NADH + Dihydroxyacetone phosphate + Hydrogen Ion => NAD + Glycerol 3-phosphate; catalysed by Glycerol-3-phosphate dehydrogenase [NAD(+)], cytoplasmic (GPD1)
2. Isoheneicosanoyl-CoA + Glycerol 3-phosphate => Coenzyme A + LPA(i-21:0/0:0); catalysed by Glycerol-3-phosphate acyltransferase 1, mitochondrial (GPAM)
3. Nonadecanoyl-CoA + LPA(i-21:0/0:0) => Coenzyme A + PA(i-21:0/19:0); catalysed by 1-acyl-sn-glycerol-3-phosphate acyltransferase alpha (AGPAT1)
4. PA(i-21:0/19:0) + Water => DG(i-21:0/19:0/0:0) + Phosphate; catalysed by Phosphatidate phosphatase LPIN1 (LPIN1)
5. Nonadecanoyl-CoA + DG(i-21:0/19:0/0:0) => Coenzyme A + TG(i-21:0/19:0/19:0); catalysed by Diacylglycerol O-acyltransferase 1 (DGAT1)

Linked pathways
Glycolysis via Dihydroxyacetone phosphate

Proteins
Glycerol-3-phosphate acyltransferase 1, mitochondrial (GPAM, Q9HCL2); Glycerol-3-phosphate dehydrogenase [NAD(+)], cytoplasmic (GPD1, P21695); 1-acyl-sn-glycerol-3-phosphate acyltransferase alpha (AGPAT1, Q99943); Diacylglycerol O-acyltransferase 1 (DGAT1, O75907); Phosphatidate phosphatase LPIN1 (LPIN1, Q14693)

Metabolites
Coenzyme A; DG(i-21:0/19:0/0:0); Dihydroxyacetone phosphate; Glycerol 3-phosphate; Hydrogen Ion; Isoheneicosanoyl-CoA; LPA(i-21:0/0:0); NAD; NADH; Nonadecanoyl-CoA; PA(i-21:0/19:0); Phosphate; TG(i-21:0/19:0/19:0); Water

Summary
A triglyceride (TG, triacylglycerol, TAG, or triacylglyceride) is an ester derived from glycerol and three fatty acids. Triglycerides are the main constituents of body fat in humans and other animals, as well as vegetable fat. They are also present in the blood to enable the bidirectional transference of adipose fat and blood glucose from the liver, and are a major component of human skin oils. (Wikipedia) De novo biosynthesis of triglycerides is also known as the phosphatidic acid pathway, and it is mainly associated with the liver and adipose tissue. All membrane-localized enzymes are coloured dark green in the image. First, dihydroxyacetone phosphate (or glycerone phosphate) from glycolysis is used by the cytosolic enzyme glycerol-3-phosphate dehydrogenase [NAD(+)] to synthesize sn-glycerol 3-phosphate. Second, the mitochondrial outer membrane enzyme glycerol-3-phosphate acyltransferase esterifies an acyl-group to the sn-1 position of sn-glycerol 3-phosphate to form 1-acyl-sn-glycerol 3-phosphate (lysophosphatidic acid or LPA). The next three steps are localized to the endoplasmic reticulum membrane. The enzyme 1-acyl-sn-glycerol-3-phosphate acyltransferase converts LPA into phosphatidic acid (1,2-diacyl-sn-glycerol 3-phosphate) by esterifying an acyl-group to the sn-2 position of the glycerol backbone. Next, magnesium-dependent phosphatidate phosphatase catalyzes the conversion of phosphatidic acid into diacylglycerol. Last, the enzyme diacylglycerol O-acyltransferase synthesizes triacylglycerol from diacylglycerol and a fatty acyl-CoA.

References
PMID 18238778, PMID 21873652, PMID 16214399, PMID 8944226, PMID 24549054, PMID 7772607, PMID 14702039, PMID 17974005